Benzoate degradation in Enterococcus faecalis 62
Subsystem of 936153.3 (emmamglass/PATHGENN), a genome-scale metabolic model of Enterococcus faecalis 62. It holds 8 reactions and 7 genes.
The model file names no subsystems; reactions are grouped by the subsystem or pathway that their identifiers have in BiGG, VMH, KEGG or MetaCyc, so a group may be only a fragment of its pathway.
Gene identifiers with a prefix, such as efl:EF62_2759, appear to be sequence matches in KEGG and can belong to other species.

- Catechol + O2 => 2-Hydroxymuconic semialdehyde + H+ in the cytosol. Catechol:oxygen 2,3-oxidoreductase(decyclizing) (EC 1.13.11.2), encoded by efl:EF62_2759 or efl:EF62_1024.
- 3-Sulfocatechol + H2O + O2 => 2 H+ + Sulfite + 2-Hydroxymuconate in the cytosol. 2,3-dihydroxybenzenesulfonate 2,3-dioxygenase (EC 1.13.11.2), encoded by efl:EF62_2759 or efl:EF62_1024.
- 2-Hydroxymuconate <=> 4-Oxalocrotonate in the cytosol. 4-oxalocrotonate tautomerase (EC 5.3.2.-, 5.3.2.6), encoded by efa:EF2859.
- cis,cis-Muconate + H+ <=> (+)-Muconolactone in the cytosol. 2,5-Dihydro-5-oxofuran-2-acetate lyase (decyclizing) (EC 5.5.1.1), encoded by psuu:Psuf_018500.
- 4-Carboxymuconolactone + H+ => CO2 + 3-oxoadipate-enol-lactone in the cytosol. 4-Carboxymuconolactone carboxy-lyase (EC 4.1.1.44), encoded by llj:LG36_0836.
- 3-oxoadipate-enol-lactone + H2O <=> 3-Oxoadipate + H+ in the cytosol. 4-Carboxymethylbut-3-en-4-olide enol-lactonohydrolase (EC 3.1.1.24), encoded by pre:PCA10_17250.
- 2-Hydroxy-2-hydropyrone-4,6-dicarboxylate + NADP <=> 2-Pyrone-4,6-dicarboxylate + NADPH + H+ in the cytosol. 4-Carboxy-2-Hydroxymuconate Semialdehyde Hemiacetal:Nadp+ 2-Oxidoreductase (EC 1.1.1.312, 1.2.1.45), encoded by aaw:AVL56_08855.
- 2-Hydroxy-2-hydropyrone-4,6-dicarboxylate + NAD <=> NADH + H+ + 2-Pyrone-4,6-dicarboxylate in the cytosol. 2-Hydroxy-2-hydropyrone-4,6-dicarboxylate:NAD+ 6-oxidoreductase (EC 1.1.1.312, 1.2.1.45), encoded by aaw:AVL56_08855.

Genes: pre:PCA10_17250, efa:EF2859, efl:EF62_2759, efl:EF62_1024, psuu:Psuf_018500, llj:LG36_0836, aaw:AVL56_08855